Cardiolipin Biosynthesis CL(14:1(11Z)/16:1(11Z)/20:1(11Z)/22:1(11Z)) (SMP0009282, PW010140)

Organism: Saccharomyces cerevisiae
Category: Metabolite Pathway / Metabolic

Description:
The biosynthesis of cardiolipin (CL) begins in the endoplasmic reticulum. Glycerone phosphate interacts with an NADPH resulting in the release of NADP and glycerol 3-phosphate. Glycerol 3-phosphate reacts with glycerol-3-phosphate O-acyltransferase resulting in the release of 1-acyl-sn-glycerol 3-phosphate (lysophosphatidic acid or LysoPA). The resulting compound reacts with an acyl-CoA via lysophosphatidate acyltransferase, resulting in the release of a phosphatidic acid (PA or 1,2-diacyl-sn-glycerol 3-phosphate). Phosphatidic acid is transported to the mitochondrial outer membrane. Once in, it gets transported into the mitochondrial inner membrane. The phosphatidic acid reacts with cytidine triphosphate through a phosphatidate cytidyltransferase resulting in the release of a CDP-diacylglycerol (CDP-DG). The resulting compound reacts with a glycerol 3-phosphate through a CDP-diacylglycerol-glycerol-3-phosphate 3-phosphatidyltransferase resulting in the release of cytidine monophosphate and phosphatidylglycerophosphate (PGP). PGP reacts with phosphatidylglycerophosphatase GEP4 resulting in the release of phosphatidylglycerol (PG). PG reacts with a CDP-DG through a cardiolipin synthase resulting in the release of CL and cytidine monophosphate. Cardiolipin remodelling begins with the removal of an acyl chain to form 1-monolysocardiolipin (1-MLCL) via the lipase Cld1p. This is followed by the enzyme Taz1p transferring an acyl chain from a phospholipid (e.g. phosphatidylcholine) to reform cardiolipin.

Reactions:
1. Hydrogen Ion + Glycerone phosphate + NADPH => NADP + Glycerol 3-phosphate
2. (2E)-Hexadecenoyl-CoA + Glycerol 3-phosphate => Coenzyme A + 1-palmitoylglycerol 3-phosphate; catalysed by Glycerol-3-phosphate O-acyltransferase (GPT2, SCT1)
3. Palmityl-CoA + 1-palmitoylglycerol 3-phosphate => Coenzyme A + PA(14:1(11Z)/16:1(11Z)); catalysed by oleoyl-CoA: lysophosphatidate acyltransferase (LOA1, ALE1, TGL4, SLC1, TGL5)
4. Transport: PA(14:1(11Z)/16:1(11Z)) [Endoplasmic Reticulum] => PA(14:1(11Z)/16:1(11Z)) [Mitochondrial Outer Membrane]; transporter: ERMES COMPLEX (MMM1, MDM12, MDM10, MDM34)
5. Transport: PA(14:1(11Z)/16:1(11Z)) [Mitochondrial Outer Membrane] => PA(14:1(11Z)/16:1(11Z)) [Inner Membrane]; transporter: Ups1/Mdm35p heterodimer (UPS1, MDM35)
6. Cytidine triphosphate + Hydrogen Ion + PA(14:1(11Z)/16:1(11Z)) => CDP-DG(14:1(11Z)/16:1(11Z)) + Pyrophosphate; catalysed by Phosphatidate cytidylyltransferase (CDS1, TAM41); EC 2.7.7.41
7. CDP-DG(14:1(11Z)/16:1(11Z)) + Glycerol 3-phosphate => Cytidine monophosphate + Hydrogen Ion + PGP(14:1(11Z)/16:1(11Z)); catalysed by CDP-diacylglycerol--glycerol-3-phosphate 3-phosphatidyltransferase (PGS1); EC 2.7.8.5
8. Water + PGP(14:1(11Z)/16:1(11Z)) => PG(14:1(11Z)/16:1(11Z)) + Phosphate; catalysed by Phosphatidylglycerophosphatase GEP4, mitochondrial (GEP4); EC 3.1.3.27
9. PG(14:1(11Z)/16:1(11Z)) + CDP-DG(16:0/16:0) => Cytidine monophosphate + Hydrogen Ion + CL(14:1(11Z)/16:1(11Z)/20:1(11Z)/22:1(11Z)); catalysed by Cardiolipin synthase (CMP-forming) (CRD1); EC 2.7.8.41
10. CL(14:1(11Z)/16:1(11Z)/20:1(11Z)/22:1(11Z)) => CL(14:1(11Z)/16:1(11Z)/20:1(11Z)/22:1(11Z)) (the change is not specified)
11. CL(14:1(11Z)/16:1(11Z)/20:1(11Z)/22:1(11Z)) => 1-MLCL(0:0/16:0/16:0/16:0); catalysed by lipase Cldp1 (CENPK1137D_3078)
12. 1-MLCL(0:0/16:0/16:0/16:0) => 2-MLCL(16:0/16:0/16:0/0:0)
13. 2-MLCL(16:0/16:0/16:0/0:0) => 2-MLCL(16:0/16:0/16:0/0:0) (the change is not specified)
14. 2-MLCL(16:0/16:0/16:0/0:0) => CL(14:1(11Z)/16:1(11Z)/20:1(11Z)/22:1(11Z)); catalysed by transacylase Taz1p (CENPK1137D_1833)

Proteins:
Glycerol-3-phosphate O-acyltransferase 2 (GPT2, P36148); Glycerol-3-phosphate O-acyltransferase 1 (SCT1, P32784); acyl-CoA:lyso-phospholipid acyltransferase (ALE1, Q08548); Probable 1-acyl-sn-glycerol-3-phosphate acyltransferase (SLC1, P33333); Lipase 4 (TGL4, P36165); Lysophosphatidic acid:oleoyl-CoA acyltransferase 1 (LOA1, Q06508); Lipase 5 (TGL5, Q12043); CDP-diacylglycerol--glycerol-3-phosphate 3-phosphatidyltransferase (PGS1, P25578); Phosphatidate cytidylyltransferase, mitochondrial (TAM41, P53230); Phosphatidylglycerophosphatase GEP4, mitochondrial (GEP4, P38812); Protein UPS1, mitochondrial (UPS1, Q05776); Mitochondrial distribution and morphology protein 34 (MDM34, P53083); Phosphatidate cytidylyltransferase (CDS1, P38221); Mitochondrial distribution and morphology protein 35 (MDM35, O60200); Maintenance of mitochondrial morphology protein 1 (MMM1, P41800); Mitochondrial distribution and morphology protein 10 (MDM10, P18409); Mitochondrial distribution and morphology protein 12 (MDM12, Q92328); Cardiolipin synthase (CMP-forming) (CRD1, Q07560); lipase Cldp1 (CENPK1137D_3078, N1P9W4); transacylase Taz1p (CENPK1137D_1833, N1NWI7)

Metabolites:
(2E)-Hexadecenoyl-CoA; 1-MLCL(0:0/16:0/16:0/16:0); 1-palmitoylglycerol 3-phosphate; 2-MLCL(16:0/16:0/16:0/0:0); CDP-DG(14:1(11Z)/16:1(11Z)); CDP-DG(16:0/16:0); CL(14:1(11Z)/16:1(11Z)/20:1(11Z)/22:1(11Z)); Coenzyme A; Cytidine monophosphate; Cytidine triphosphate; Glycerol 3-phosphate; Glycerone phosphate; Hydrogen Ion; NADP; NADPH; PA(14:1(11Z)/16:1(11Z)); PG(14:1(11Z)/16:1(11Z)); PGP(14:1(11Z)/16:1(11Z)); Palmityl-CoA; Phosphate; Pyrophosphate; Water

References:
PMID 8196651, PMID 7961476, PMID 15210723, PMID 7476212, PMID 8789261, PMID 9169874, PMID 11544256, PMID 8196765, PMID 24374639, PMID 7608137, PMID 1332308, PMID 8972579, PMID 820316